# Cardiolipin Biosynthesis CL(14:0/18:1(9Z)/20:3(11Z,14Z,17Z)/18:1(9Z)) (SMP0630100)

Organism: Rattus norvegicus
Category: Metabolite Pathway / Metabolic
Propagated by homology from SMP0200959

## Summary
Cardiolipin (CL) is an important component of the inner mitochondrial membrane where it constitutes about 20% of the total lipid composition. It is essential for the optimal function of numerous enzymes that are involved in mitochondrial energy metabolism (Wikipedia). Cardiolipin biosynthesis occurs mainly in the mitochondria, but there also exists an alternative synthesis route for CDP-diacylglycerol that takes place in the endoplasmic reticulum. This second route may supplement this pathway. All membrane-localized enzymes are coloured dark green in the image. First, dihydroxyacetone phosphate (or glycerone phosphate) from glycolysis is used by the cytosolic enzyme glycerol-3-phosphate dehydrogenase [NAD(+)] to synthesize sn-glycerol 3-phosphate. Second, the mitochondrial outer membrane enzyme glycerol-3-phosphate acyltransferase esterifies an acyl-group to the sn-1 position of sn-glycerol 3-phosphate to form 1-acyl-sn-glycerol 3-phosphate (lysophosphatidic acid or LPA). Third, the enzyme 1-acyl-sn-glycerol-3-phosphate acyltransferase converts LPA into phosphatidic acid (PA or 1,2-diacyl-sn-glycerol 3-phosphate) by esterifying an acyl-group to the sn-2 position of the glycerol backbone. PA is then transferred to the inner mitochondrial membrane to continue cardiolipin synthesis. Fourth, magnesium-dependent phosphatidate cytidylyltransferase catalyzes the conversion of PA into CDP-diacylglycerol. Fifth, CDP-diacylglycerol--glycerol-3-phosphate 3-phosphatidyltransferase synthesizes phosphatidylglycerophosphate (PGP). Sixth, phosphatidylglycerophosphatase and protein-tyrosine phosphatase dephosphorylates PGP to form phosphatidylglycerol (PG). Last, cardiolipin synthase catalyzes the synthesis of cardiolipin by transferring a phosphatidyl group from a second CDP-diacylglycerol to PG. It requires a divalent metal cation cofactor.

## References
PMID 15057822, PMID 22673903, PMID 15489334, PMID 15632090